A KEGG organism pathway
Organism: Bifidobacterium animalis subsp. lactis Bi-07 (Prokaryotes > Bacteria > Actinomycetota > Bifidobacterium)
Derived from the reference map by orthology, which does not show that the pathway is active here.

Genes:
  W91_1046: Transcription-repair coupling factor [K03723; EC 5.6.2.4]
  W91_0879: Excinuclease ABC subunit A [K03701]
  W91_0022: Excinuclease ABC subunit A like protein of unknown function [K03701]
  W91_1010: Excinuclease ABC subunit B [K03702]
  W91_0877: Excinuclease ABC subunit C [K03703]
  W91_0968: ATP-dependent DNA helicase UvrD/PcrA [K03657; EC 5.6.2.4]
  W91_1370: ATP-dependent DNA helicase [K03657; EC 5.6.2.4]
  W91_1289: ATP-dependent DNA helicase UvrD/PcrA, actinomycete like protein [K03657; EC 5.6.2.4]
  W91_0722: DNA ligase [K01972; EC 6.5.1.2]

Name of this pathway: Nucleotide excision repair - Bifidobacterium animalis subsp. lactis Bi-07
KEGG pathway bls03420
Class: Genetic Information Processing > Replication and repair
